Purine metabolism in Taylorella equigenitalis ATCC 35865
Subsystem of Path2Models BMID000000142776, a genome-scale metabolic model of Taylorella equigenitalis ATCC 35865. It holds 62 reactions and 43 genes.
The model assigns no subsystems; reactions are grouped by the KEGG pathway of their KEGG reaction, so a group may be only a fragment of its pathway. Arrows are two-way because the pipeline did not curate directions.

- H(+) + AMP + 5-phosphoribosyl diphosphate <=> ATP + D-ribose 5-phosphate in the intracellular. ATP:D-ribose-5-phosphate diphosphotransferase (EC 2.7.6.1), encoded by KUI_0351.
- alpha-D-ribose 1-phosphate(2-) <=> D-ribose 5-phosphate in the intracellular. D-Ribose 1,5-phosphomutase (EC 5.4.2.2, 5.4.2.7), encoded by KUI_0345.
- H2O + L-glutamine zwitterion + 5-phosphoribosyl diphosphate <=> diphosphate(3-) + 5-phosphonato-D-ribosylaminium(1-) + L-glutamate in the intracellular. 5-phosphoribosylamine:diphosphate phospho-alpha-D-ribosyltransferase (glutamate-amidating) (EC 2.4.2.14), encoded by KUI_0788.
- H2O + 5'-xanthylate(2-) + ATP + L-glutamine zwitterion <=> 2 H(+) + diphosphate(3-) + GMP(3-) + AMP + L-glutamate in the intracellular. Xanthosine-5'-phosphate:L-glutamine amido-ligase (AMP-forming) (EC 6.3.4.1, 6.3.5.2), encoded by KUI_0677.
- H2O + ATP + L-glutamine zwitterion + N(2)-formyl-N(1)-(5-phospho-D-ribosyl)glycinamide(2-) <=> H(+) + 2-(Formamido)-N1-(5-prime-phosphoribosyl)acetamidine + ADP + L-glutamate + phosphate in the intracellular. 5'-Phosphoribosylformylglycinamide:L-glutamine amido-ligase (ADP-forming) (EC 6.3.5.3), encoded by KUI_0674.
- H(+) + ATP + 2-(Formamido)-N1-(5-prime-phosphoribosyl)acetamidine <=> H(+) + 5-amino-1-(5-phosphonato-D-ribosyl)imidazol-3-ium + ADP + phosphate in the intracellular. 2-(Formamido)-N1-(5-phosphoribosyl)acetamidine cyclo-ligase (ADP-forming) (EC 6.3.3.1), encoded by KUI_1255.
- 2 H(+) + 5-carboxylatoamino-1-(5-O-phosphonato-D-ribosyl)imidazole(3-) + ADP + phosphate <=> ATP + 5-amino-1-(5-phosphonato-D-ribosyl)imidazol-3-ium + bicarbonate in the intracellular. 5-amino-1-(5-phospho-D-ribosyl)imidazole:carbon-dioxide ligase (ADP-forming) (EC 6.3.4.18), encoded by KUI_1336.
- 2 H(+) + diphosphate(3-) + GMP(3-) + AMP <=> NH4(+) + 5'-xanthylate(2-) + ATP in the intracellular. Xanthosine-5'-phosphate:ammonia ligase (AMP-forming) (EC 6.3.4.1, 6.3.5.2), encoded by KUI_0677.
- H(+) + NADH(2-) + 5'-xanthylate(2-) <=> IMP(2-) + H2O + NAD(+) in the intracellular. IMP:NAD+ oxidoreductase (EC 1.1.1.205), encoded by KUI_0675.
- H(+) + IMP(2-) + L-aspartate(1-) + GTP <=> 2 H(+) + GDP(2-) + N(6)-(1,2-dicarboxylatoethyl)-AMP(4-) + phosphate in the intracellular. IMP:L-aspartate ligase (GDP-forming) (EC 6.3.4.4), encoded by KUI_0914.
- AMP + fumarate(2-) <=> N(6)-(1,2-dicarboxylatoethyl)-AMP(4-) in the intracellular. N6-(1,2-dicarboxyethyl)AMP AMP-lyase (fumarate-forming) (EC 4.3.2.2), encoded by KUI_0540.
- thioredoxin + GDP(2-) <=> thioredoxin disulfide + H2O + dGDP in the intracellular. 2'-Deoxyguanosine 5'-diphosphate:oxidized-thioredoxin 2'-oxidoreductase (EC 1.17.4.1), encoded by KUI_0881 or KUI_0882.
- dGDP + ADP <=> ATP + dGMP(2-) in the intracellular. ATP:dGMP phosphotransferase (EC 2.7.4.12, 2.7.4.8), encoded by KUI_0712.
- H2O + dGMP(2-) <=> 2'-deoxyguanosine + phosphate in the intracellular. 2'-Deoxyguanosine 5'-monophosphate phosphohydrolase (EC 3.1.3.2, 3.1.3.31, 3.1.3.5, 3.1.3.6, 3.6.1.11), encoded by KUI_0944.
- H2O + dGTP(3-) <=> H(+) + triphosphate(4-) + 2'-deoxyguanosine in the intracellular. dGTP triphosphohydrolase (EC 3.1.5.1), encoded by KUI_1495.
- H(+) + dGMP(2-) + ADP <=> ATP + 2'-deoxyguanosine in the intracellular. ATP:deoxyguanosine 5'-phosphotransferase (EC 2.7.1.113, 2.7.1.74), encoded by KUI_0944.
- H2O + dGTP(3-) <=> H(+) + diphosphate(3-) + dGMP(2-) in the intracellular. 2'-Deoxyguanosine 5'-triphosphate diphosphohydrolase (EC 3.5.4.25, 3.6.1.-, 3.6.1.19, 3.6.1.23, 3.6.1.55, 3.6.1.56), encoded by KUI_1069.
- ATP + A 3'-phosphopolynucleotide <=> diphosphate(3-) + A 3'-phosphopolynucleotide in the intracellular. ATP:polynucleotide adenylyltransferase (EC 2.7.7.19, 2.7.7.48, 2.7.7.6), encoded by KUI_0711 or KUI_1512 or KUI_1588 or KUI_1589.
- A 3'-phosphopolynucleotide + phosphate <=> A 3'-phosphopolynucleotide + ADP in the intracellular. polyribonucleotide:phosphate adenylyltransferase (EC 2.7.7.8), encoded by KUI_1185.
- A 3'-phosphopolynucleotide + phosphate <=> GDP(2-) + A 3'-phosphopolynucleotide in the intracellular. polyribonucleotide:phosphate guanylyltransferase (EC 2.7.7.8), encoded by KUI_1185.
- A 3'-phosphopolynucleotide + GTP <=> diphosphate(3-) + A 3'-phosphopolynucleotide in the intracellular. GTP:RNA guanylyltransferase (DNA-directed) (EC 2.7.7.48, 2.7.7.6), encoded by KUI_0711 or KUI_1512 or KUI_1588 or KUI_1589.
- diphosphate(3-) + DNA <=> dATP + DNA in the intracellular. Deoxyadenosine 5'-triphosphate:DNA deoxynucleotidyltransferase (DNA-directed) (EC 2.7.7.7), encoded by KUI_0002 or KUI_0316 or KUI_0317 or KUI_0510 or KUI_0584 or KUI_0729 or KUI_0821 or KUI_1089.
- ATP + dADP <=> dATP + ADP in the intracellular. ATP:dADP phosphotransferase (EC 2.7.4.6), encoded by KUI_0926.
- pyruvate + dATP <=> H(+) + dADP + phosphoenolpyruvate in the intracellular. dATP:pyruvate 2-O-phosphotransferase (EC 2.7.1.40), encoded by KUI_0926.
- thioredoxin + ADP <=> thioredoxin disulfide + H2O + dADP in the intracellular. 2'-Deoxyadenosine 5'-diphosphate:oxidized-thioredoxin 2'-oxidoreductase (EC 1.17.4.1), encoded by KUI_0881 or KUI_0882.
- dADP + ADP <=> ATP + dAMP in the intracellular. ATP:dAMP phosphotransferase (EC 2.7.4.11, 2.7.4.3), encoded by KUI_0764.
- H2O + dAMP <=> 2'-deoxyadenosine + phosphate in the intracellular. 2'-Deoxyadenosine 5'-monophosphate phosphohydrolase (EC 3.1.3.5), encoded by KUI_0944.
- H(+) + dAMP + ADP <=> ATP + 2'-deoxyadenosine in the intracellular. ATP:deoxyadenosine 5'-phosphotransferase (EC 2.7.1.74, 2.7.1.76), encoded by KUI_0944.
- pyruvate + ATP <=> H(+) + ADP + phosphoenolpyruvate in the intracellular. ATP:pyruvate 2-O-phosphotransferase (EC 2.7.1.40), encoded by KUI_0926 or KUI_0812.
- H(+) + pyruvate + GTP <=> H(+) + GDP(2-) + phosphoenolpyruvate in the intracellular. GTP:pyruvate 2-O-phosphotransferase (EC 2.7.1.40), encoded by KUI_0926.
- H(+) + GMP(3-) + ATP <=> GDP(2-) + ADP in the intracellular. ATP:GMP phosphotransferase (EC 2.7.4.8), encoded by KUI_0712.
- H(+) + GTP + ADP <=> ATP + GDP(2-) in the intracellular. ATP:GDP phosphotransferase (EC 2.7.4.6, 2.7.4.8), encoded by KUI_0926.
- pyruvate + dGTP(3-) <=> H(+) + dGDP + phosphoenolpyruvate in the intracellular. dGTP:pyruvate 2-O-phosphotransferase (EC 2.7.1.40), encoded by KUI_0926.
- H(+) + ATP + dGDP <=> dGTP(3-) + ADP in the intracellular. ATP:dGDP phosphotransferase (EC 2.7.4.6), encoded by KUI_0926.
- diphosphate(3-) + DNA <=> dGTP(3-) + DNA in the intracellular. Deoxyguanosine 5'-triphosphate:DNA deoxynucleotidyltransferase (DNA-directed) (EC 2.7.7.7), encoded by KUI_0002 or KUI_0316 or KUI_0317 or KUI_0510 or KUI_0584 or KUI_0729 or KUI_0821 or KUI_1089.
- adenine + 5-phosphoribosyl diphosphate <=> diphosphate(3-) + AMP in the intracellular. AMP:diphosphate phospho-D-ribosyltransferase (EC 2.4.2.7, 2.4.2.8), encoded by KUI_0259.
- H2O + ITP(3-) <=> H(+) + diphosphate(3-) + IMP(2-) in the intracellular. Inosine 5'-triphosphate pyrophosphohydrolase (EC 3.6.1.-, 3.6.1.19, 3.6.1.8), encoded by KUI_1069.
- inosine + phosphate <=> IMP(2-) + H2O in the intracellular. Inosine 5'-monophosphate phosphohydrolase (EC 3.1.3.1, 3.1.3.31, 3.1.3.5), encoded by KUI_0944.
- IMP(2-) + H2O <=> 5-formamido-1-(5-phospho-D-ribosyl)imidazole-4-carboxamide(2-) in the intracellular. IMP 1,2-hydrolase (decyclizing) (EC 2.1.2.3, 3.5.4.10), encoded by KUI_1274.
- 10-formyltetrahydrofolate(2-) + 5-amino-1-(5-phospho-D-ribosyl)imidazole-4-carboxamide(2-) <=> 5-formamido-1-(5-phospho-D-ribosyl)imidazole-4-carboxamide(2-) + (6S)-5,6,7,8-tetrahydrofolate in the intracellular. 10-Formyltetrahydrofolate:5'-phosphoribosyl-5-amino-4-imidazolecarboxamide formyltransferase (EC 2.1.2.3), encoded by KUI_1274 or KUI_1047.
- ATP + 5-amino-1-(5-phospho-D-ribosyl)imidazole-4-carboxamide(2-) + formate <=> 5-formamido-1-(5-phospho-D-ribosyl)imidazole-4-carboxamide(2-) + ADP + phosphate in the intracellular. 5-formaminoimidazole-4-carboxamide-1-beta-D-ribofuranosyl 5'-monophosphate synthetase (EC 6.3.4.-), encoded by KUI_1274.
- H(+) + N(2)-formyl-N(1)-(5-phospho-D-ribosyl)glycinamide(2-) + (6S)-5,6,7,8-tetrahydrofolate <=> 10-formyltetrahydrofolate(2-) + N(1)-(5-phospho-D-ribosyl)glycinamide(1-) in the intracellular. 10-Formyltetrahydrofolate:5'-phosphoribosylglycinamide formyltransferase (EC 2.1.2.2), encoded by KUI_1047 or KUI_1274.
- H(+) + N(1)-(5-phospho-D-ribosyl)glycinamide(1-) + ADP + phosphate <=> glycine + ATP + 5-phosphonato-D-ribosylaminium(1-) in the intracellular. 5-Phospho-D-ribosylamine:glycine ligase (ADP-forming) (EC 6.3.4.13), encoded by KUI_0533.
- H2O + GTP <=> H(+) + diphosphate(3-) + GMP(3-) in the intracellular. GTP diphosphohydrolase (diphosphate-forming) (EC 3.5.4.25, 3.6.1.19, 3.6.1.55, 3.6.1.8, 3.6.1.9), encoded by KUI_1069.
- guanosine + phosphate <=> GMP(3-) + H2O in the intracellular. Guanosine 5'-monophosphate phosphohydrolase (EC 3.1.3.1, 3.1.3.2, 3.1.3.25, 3.1.3.31, 3.1.3.5, 3.1.3.6, 3.6.1.11), encoded by KUI_0944.
- guanine + 5-phosphoribosyl diphosphate <=> diphosphate(3-) + GMP(3-) in the intracellular. GMP:diphosphate 5-phospho-alpha-D-ribosyltransferase (EC 2.4.2.22, 2.4.2.7, 2.4.2.8), encoded by KUI_0259.
- H(+) + diphosphate(3-) + 5'-xanthylate(2-) <=> XTP(3-) + H2O in the intracellular. XTP pyrophosphohydrolase (EC 3.6.1.-, 3.6.1.19), encoded by KUI_1069.
- dITP + H2O <=> H(+) + diphosphate(3-) + dIMP in the intracellular. 2'-Deoxyinosine-5'-triphosphate pyrophosphohydrolase (EC 3.6.1.-, 3.6.1.19), encoded by KUI_1069.
- 5-phosphoribosyl diphosphate + 5-amino-4-imidazolecarboxyamide <=> diphosphate(3-) + 5-amino-1-(5-phospho-D-ribosyl)imidazole-4-carboxamide(2-) in the intracellular. 1-(5'-Phosphoribosyl)-5-amino-4-imidazolecarboxamide:pyrophosphate phosphoribosyltransferase (EC 2.4.2.7), encoded by KUI_0259.
- (2S)-2-[5-amino-1-(5-O-phosphonato-beta-D-ribosyl)imidazole-4-carboxamido]succinate <=> 5-amino-1-(5-phospho-D-ribosyl)imidazole-4-carboxamide(2-) + fumarate(2-) in the intracellular. 1-(5'-Phosphoribosyl)-5-amino-4-(N-succinocarboxamide)-imidazole AMP-lyase (EC 4.3.2.2), encoded by KUI_0540.
- H2O + 5'-xanthylate(2-) <=> xanthosine + phosphate in the intracellular. Xanthosine 5'-phosphate phosphohydrolase (EC 3.1.3.5), encoded by KUI_0944.
- H(+) + (2S)-2-[5-amino-1-(5-O-phosphonato-beta-D-ribosyl)imidazole-4-carboxamido]succinate + ADP + phosphate <=> ATP + L-aspartate(1-) + 5-amino-1-(5-phosphonato-D-ribosyl)imidazole-4-carboxylate in the intracellular. 1-(5-Phosphoribosyl)-5-amino-4-carboxyimidazole:L-aspartate ligase (ADP-forming) (EC 6.3.2.6), encoded by KUI_1338.
- 5-amino-1-(5-phosphonato-D-ribosyl)imidazole-4-carboxylate <=> 5-carboxylatoamino-1-(5-O-phosphonato-D-ribosyl)imidazole(3-) in the intracellular. 5-carboxyamino-1-(5-phospho-D-ribosyl)imidazole carboxymutase (EC 5.4.99.18), encoded by KUI_1337.
- ATP + ADP <=> ATP + ADP in the intracellular. ATP:ADP phosphatransferase (EC 2.4.2.12, 2.7.4.6, 3.6.4.10), encoded by KUI_0926.
- AMP + ATP <=> 2 ADP in the intracellular. ATP:AMP phosphotransferase (EC 2.7.4.3), encoded by KUI_0764.
- H(+) + AMP + ADP <=> adenosine + ATP in the intracellular. ATP:adenosine 5'-phosphotransferase (EC 2.7.1.20, 2.7.1.74), encoded by KUI_1394 or KUI_0944.
- adenosine + phosphate <=> AMP + H2O in the intracellular. Adenosine 5'-monophosphate phosphohydrolase (EC 3.1.3.1, 3.1.3.2, 3.1.3.31, 3.1.3.5, 3.1.3.6, 3.6.1.11, 3.6.1.5, 3.6.1.9), encoded by KUI_0944 or KUI_1394.
- H(+) + ATP + IDP <=> ITP(3-) + ADP in the intracellular. ATP:IDP phosphotransferase (EC 2.7.4.6), encoded by KUI_0926.
- 2 H(+) + guanosine 3',5'-bis(diphosphate) + phosphate <=> H(+) + guanosine 3'-diphosphate 5'-triphosphate + H2O in the intracellular. guanosine 3'-diphosphate 5'-triphosphate 5'-phosphohydrolase (EC 3.6.1.11, 3.6.1.40), encoded by KUI_1225.
- H(+) + AMP + guanosine 3'-diphosphate 5'-triphosphate <=> ATP + GTP in the intracellular. ATP:GTP 3'-diphosphotransferase (EC 2.7.6.5), encoded by KUI_0487 or KUI_0710.
- 2 H(+) + 2 ADP <=> P(1),P(4)-bis(5'-adenosyl) tetraphosphate(4-) + H2O in the intracellular. P1,P4-bis(5'-adenosyl)-tetraphosphate nucleotidebisphosphohydrolase (EC 3.6.1.41), encoded by KUI_1402.
- dIDP + ATP <=> dITP + ADP in the intracellular. ATP:dIDP phosphotransferase (EC 2.7.4.6), encoded by KUI_0926.

Genes: KUI_0351, KUI_0345, KUI_0881, KUI_0882, KUI_0788, KUI_0533, KUI_1047, KUI_1274, KUI_1255, KUI_0540, KUI_1338, KUI_1185, KUI_0711, KUI_1512, KUI_1588, KUI_1589, KUI_0002, KUI_0316, KUI_0317, KUI_0510, KUI_0584, KUI_0729, KUI_0821, KUI_1089, KUI_0926, KUI_0764, KUI_0914, KUI_0944, KUI_1394, KUI_0259, KUI_0675, KUI_0677, KUI_0712, KUI_1225, KUI_0487, KUI_0710, KUI_1402, KUI_0674, KUI_1069, KUI_1495, KUI_1336, KUI_1337, KUI_0812